One subsystem of SRR9220382.asm1 (Gibbons-Lab/2021_microbiome_course_data), a genome-scale metabolic model of an organism or community that the file does not name: 3 reactions and 2 genes.
The model file names no subsystems; reactions are grouped by the subsystem or pathway that their identifiers have in BiGG, VMH, KEGG or MetaCyc, so a group may be only a fragment of its pathway.

- N-Acetyl-D-glucosamine 1-phosphate + UTP + H+ → Diphosphate + UDP-N-acetyl-D-glucosamine in the cytosol. UDP-N-acetylglucosamine diphosphorylase, encoded by k141_19_363.
- Phosphoenolpyruvate + UDP-N-acetyl-D-glucosamine → Phosphate + UDP-N-acetyl-3-O-(1-carboxyvinyl)-D-glucosamine in the cytosol. UDP-N-acetylglucosamine 1-carboxyvinyltransferase, encoded by k141_9_291.
- Undecaprenyl-diphospho-N-acetylmuramoyl-L-alanyl-gamma-D-glutamyl-L-lysyl-D-alanyl-D-alanine + UDP-N-acetyl-D-glucosamine ⇌ Undecaprenyl-diphospho-N-acetylmuramoyl-(N-acetylglucosamine)-L-alanyl-gamma-D-glutamyl-L-lysyl-D-alanyl-D-alanine + UDP + H+ in the cytosol. UDP-N-acetylglucosamine-N-acetylmuramyl-(pentapeptide)pyrophosphoryl-undecaprenol N-acetylglucosamine transferase, no gene assigned.

Subsystem: Cell Wall/Membrane/Envelope Metabolism